Reactions with no subsystem in Escherichia coli (genome 562.14013) (part 3 of 4)
Subsystem of BiGGr 562_14013, a genome-scale metabolic model of Escherichia coli (genome 562.14013). It holds 579 reactions and 252 genes.

282. Rhamanosyl-N-acetylglucosamyl-undecaprenyl diphosphate O-acetyltransferase (LPS O16 antigen biosynthesis)
   acetyl-CoA(4-) + Rhamanosyl-N-acetylglucosamyl-undecaprenyl diphosphate → O-acetyl-rhamanosyl-N-acetylglucosamyl-undecaprenyl diphosphate + coenzyme A(4-)  (cytosol)
   Genes: GAP

283. Glucosyltransferase I (LPS O16 antigen biosynthesis)
   O-acetyl-rhamanosyl-N-acetylglucosamyl-undecaprenyl diphosphate + UDP-alpha-D-glucose(2-) → Glucosyl-O-acetyl-rhamanosyl-N-acetylglucosamyl-undecaprenyl diphosphate + hydron + UDP(3-)  (cytosol)
   Genes: GAP

284. Galactofuranosyltransferase (LPS O16 antigen biosynthesis)
   Glucosyl-O-acetyl-rhamanosyl-N-acetylglucosamyl-undecaprenyl diphosphate + UDP-alpha-D-galactofuranose(2-) → Galactofuranosyl-glucosyl-O-acetyl-rhamanosyl-N-acetylglucosamyl-undecaprenyl diphosphate + hydron + UDP(3-)  (cytosol)
   Genes: GAP

285. Glucosyltransferase II (LPS O16 antigen biosynthesis)
   Galactofuranosyl-glucosyl-O-acetyl-rhamanosyl-N-acetylglucosamyl-undecaprenyl diphosphate + UDP-alpha-D-glucose(2-) → hydron + O16 antigen undecaprenyl diphosphate + UDP(3-)  (cytosol)

286. Poly-?-1,6-N-acetyl-D-glucosamine synthase
   Poly-?-1,6-N-acetyl-D-glucosamine + UDP(3-) ⇌ UDP-N-acetyl-alpha-D-glucosamine(2-)  (cytosol)
   Genes: OPABBGCH_02707 and OPABBGCH_02706

287. Acylphosphatase (C14:0)
   H2O + Tetradecanoyl-phosphate (n-C14:0) → 2 hydron + phosphate + tetradecanoate  (cytosol)
   Genes: OPABBGCH_02759

288. 2-acyl-glycerophospho-ethanolamine acyltransferase (n-C14:0)
   PE(0:0/14:0) + ATP(4-) + tetradecanoate → adenosine 5'-monophosphate(2-) + Phosphatidylethanolamine (ditetradecanoyl, n-C14:0) + diphosphate(3-)  (cytosol)
   Genes: OPABBGCH_00744

289. 2-acyl-glycerophospho-glycerol acyltransferase (n-C14:0)
   2-Acyl-sn-glycero-3-phosphoglycerol (n-C14:0) + ATP(4-) + tetradecanoate → adenosine 5'-monophosphate(2-) + Phosphatidylglycerol (ditetradecanoyl, n-C14:0) + diphosphate(3-)  (cytosol)
   Genes: OPABBGCH_00744

290. Lysophospholipase L2 (acyltransferase, 2-acyl-glycerophosphoglycerol, n-C14:0)
   2-Acyl-sn-glycero-3-phosphoglycerol (n-C14:0) + Phosphatidylglycerol (ditetradecanoyl, n-C14:0) → Acyl phosphatidylglycerol (n-C14:0) + sn-glycero-3-phosphoglycerol(1-)  (cytosol)
   Genes: OPABBGCH_04441

291. Lysophospholipase L2 (acyltransferase, 2-acyl-glycerophosphoethanolamine, n-C14:0)
   PE(0:0/14:0) + Phosphatidylglycerol (ditetradecanoyl, n-C14:0) → Acyl phosphatidylglycerol (n-C14:0) + glycerophosphatidylethanolamine  (cytosol)
   Genes: OPABBGCH_04441

292. SUF Cysteine desulfuration
   L-cysteine zwitterion + SufSE sulfur acceptor complex → L-alanine + SufSE with bound sulfur  (cytosol)
   Genes: OPABBGCH_01938 and OPABBGCH_01939

293. Ferrichrome reductase
   FADH2(2-) + 2 Ferrichrome → FAD + 2 iron(2+) + 2 Ferrichrome minus Fe(III) + 2 hydron  (cytosol)

294. Aerobactin reductase
   2 Aerobactin + FADH2(2-) → 2 aerobactinate(3-) + FAD + 2 iron(2+) + 2 hydron  (cytosol)

295. Ferroxamine reductase
   FADH2(2-) + 2 Generic ferrioxamine-Fe-III → FAD + 2 iron(2+) + 2 Ferroxamine minus Fe(3) + 2 hydron  (cytosol)
   Genes: OPABBGCH_03841

296. Fe(III)hydroxamate reductase
   FADH2(2-) + 2 Fe(III)hydroxamate → FAD + 2 iron(2+) + 2 Fe(III)hydoxamate, unloaded + 2 hydron  (cytosol)

297. Coprogen(Fe(III)) reductase
   2 Coprogen + FADH2(2-) → 2 Coprogen unloaded (no Fe(III)) + FAD + 2 iron(2+) + 2 hydron  (cytosol)

298. Acyl-CoA dehydrogenase (hexadecanoyl-CoA)
   FAD + palmitoyl-CoA(4-) ⇌ FADH2(2-) + (E)-hexadec-2-enoyl-CoA(4-)  (cytosol)
   Genes: OPABBGCH_03553

299. Acyl-CoA dehydrogenase (octadecanoyl-CoA)
   FAD + stearoyl-CoA(4-) ⇌ FADH2(2-) + trans-2-octadecenoyl-CoA(4-)  (cytosol)
   Genes: OPABBGCH_03553

300. Acyl-CoA dehydrogenase (dodecanoyl-CoA)
   lauroyl-CoA(4-) + FAD ⇌ trans-dodec-2-enoyl-CoA(4-) + FADH2(2-)  (cytosol)
   Genes: OPABBGCH_03553

301. Acyl-CoA dehydrogenase (octanoyl-CoA)
   FAD + octanoyl-CoA(4-) ⇌ FADH2(2-) + trans-oct-2-enoyl-CoA(4-)  (cytosol)
   Genes: OPABBGCH_03553

302. Acyl-CoA dehydrogenase (hexanoyl-CoA)
   FAD + hexanoyl-CoA(4-) ⇌ FADH2(2-) + trans-hex-2-enoyl-CoA(4-)  (cytosol)
   Genes: OPABBGCH_03553

303. Acyl-CoA dehydrogenase (decanoyl-CoA)
   decanoyl-CoA(4-) + FAD ⇌ trans-dec-2-enoyl-CoA(4-) + FADH2(2-)  (cytosol)
   Genes: OPABBGCH_03553

304. Acyl-CoA dehydrogenase (tetradecanoyl-CoA)
   FAD + myristoyl-CoA(4-) ⇌ FADH2(2-) + trans-tetradec-2-enoyl-CoA(4-)  (cytosol)
   Genes: OPABBGCH_03553

305. Acyl-CoA dehydrogenase (butanoyl-CoA)
   crotonoyl-CoA(4-) + FADH2(2-) → butyryl-CoA(4-) + FAD  (cytosol)
   Genes: OPABBGCH_01923

306. Acyl-CoA dehydrogenase (butanoyl-CoA)
   butyryl-CoA(4-) + FAD → crotonoyl-CoA(4-) + FADH2(2-)  (cytosol)
   Genes: OPABBGCH_03553

307. Acylphosphatase (C18:0)
   H2O + Octadecanoyl-phosphate (n-C18:0) → 2 hydron + octadecanoate + phosphate  (cytosol)
   Genes: OPABBGCH_02759

308. 2-acyl-glycerophospho-glycerol acyltransferase (n-C18:0)
   2-Acyl-sn-glycero-3-phosphoglycerol (n-C18:0) + ATP(4-) + octadecanoate → adenosine 5'-monophosphate(2-) + Phosphatidylglycerol (dioctadecanoyl, n-C18:0) + diphosphate(3-)  (cytosol)
   Genes: OPABBGCH_00744

309. Phosphatidylglycerol synthase (n-C14:1)
   CDP-1,2-ditetradec-7-enoylglycerol + sn-glycerol 3-phosphate(2-) → cytidine 5'-monophosphate(2-) + hydron + Phosphatidylglycerophosphate (ditetradec-7-enoyl, n-C14:1)  (cytosol)
   Genes: OPABBGCH_01710

310. Phosphatidylglycerol phosphate phosphatase (n-C14:1)
   H2O + Phosphatidylglycerophosphate (ditetradec-7-enoyl, n-C14:1) → Phosphatidylglycerol (ditetradec-7-enoyl, n-C14:1) + phosphate  (cytosol)
   Genes: OPABBGCH_03371 or OPABBGCH_02369

311. Phosphatidylserine syntase (n-C14:1)
   CDP-1,2-ditetradec-7-enoylglycerol + L-serine → cytidine 5'-monophosphate(2-) + hydron + Phosphatidylserine (ditetradec-7-enoyl, n-C14:1)  (cytosol)
   Genes: OPABBGCH_01025

312. Phosphatidylserine syntase (n-C18:0)
   CDP-1,2-dioctadecanoylglycerol + L-serine → cytidine 5'-monophosphate(2-) + hydron + Phosphatidylserine (dioctadecanoyl, n-C18:0)  (cytosol)
   Genes: OPABBGCH_01025

313. CDP-Diacylglycerol pyrophostatase (n-C18:0)
   CDP-1,2-dioctadecanoylglycerol + H2O → cytidine 5'-monophosphate(2-) + 2 hydron + 1,2-dioctadecanoyl-sn-glycerol 3-phosphate  (cytosol)
   Genes: OPABBGCH_04343

314. Phosphatidate phosphatase (n-C18:0)
   H2O + 1,2-dioctadecanoyl-sn-glycerol 3-phosphate → 1,2-dioctadecanoyl-sn-glycerol + phosphate  (cytosol)
   Genes: OPABBGCH_02369

315. Diacylglycerol kinase (n-C18:0)
   1,2-dioctadecanoyl-sn-glycerol + ATP(4-) → ADP(3-) + hydron + 1,2-dioctadecanoyl-sn-glycerol 3-phosphate  (cytosol)
   Genes: OPABBGCH_04211

316. CDP-Diacylglycerol pyrophostatase (n-C14:0)
   CDP-1,2-ditetradecanoylglycerol + H2O → cytidine 5'-monophosphate(2-) + 2 hydron + 1,2-dimyrsitoylphosphatidate(2-)  (cytosol)
   Genes: OPABBGCH_04343

317. Phosphatidylglycerol synthase (n-C14:0)
   CDP-1,2-ditetradecanoylglycerol + sn-glycerol 3-phosphate(2-) → cytidine 5'-monophosphate(2-) + hydron + Phosphatidylglycerophosphate (ditetradecanoyl, n-C14:0)  (cytosol)
   Genes: OPABBGCH_01710

318. Phosphatidylglycerol phosphate phosphatase (n-C14:0)
   H2O + Phosphatidylglycerophosphate (ditetradecanoyl, n-C14:0) → Phosphatidylglycerol (ditetradecanoyl, n-C14:0) + phosphate  (cytosol)
   Genes: OPABBGCH_03371 or OPABBGCH_02369

319. Lipid A disaccaride synthase
   lipid X(2-) + UDP-2,3-bis(3-hydroxytetradecanoyl)glucosamine → hydron + 2,3,2',3'-tetrakis(3-hydroxytetradecanoyl)-alpha-D-glucosaminyl-1,6-beta-D-glucosamine 1-phosphate(2-) + UDP(3-)  (cytosol)
   Genes: OPABBGCH_03618

320. 3-hydroxyacyl-[acyl-carrier-protein] dehydratase (n-C14:0)
   (R)-3-Hydroxytetradecanoyl-[acyl-carrier protein] → H2O + Trans-Tetradec-2-enoyl-[acyl-carrier protein]  (cytosol)
   Genes: OPABBGCH_02773 or OPABBGCH_03620

321. Phosphatidylglycerol synthase (n-C18:1)
   CDP-1,2-dioctadec-11-enoylglycerol + sn-glycerol 3-phosphate(2-) → cytidine 5'-monophosphate(2-) + hydron + Phosphatidylglycerophosphate (dioctadec-11-enoyl, n-C18:1)  (cytosol)
   Genes: OPABBGCH_01710

322. Phosphatidylglycerol phosphate phosphatase (n-C18:1)
   H2O + Phosphatidylglycerophosphate (dioctadec-11-enoyl, n-C18:1) → Phosphatidylglycerol (dioctadec-11-enoyl, n-C18:1) + phosphate  (cytosol)
   Genes: OPABBGCH_02369 or OPABBGCH_03371

323. Lysophospholipase L2 (acyltransferase, 2-acyl-glycerophosphoglycerol, n-C18:1)
   2-Acyl-sn-glycero-3-phosphoglycerol (n-C18:1) + Phosphatidylglycerol (dioctadec-11-enoyl, n-C18:1) → Acyl phosphatidylglycerol (n-C18:1) + sn-glycero-3-phosphoglycerol(1-)  (cytosol)
   Genes: OPABBGCH_04441

324. Lysophospholipase L2 (acyltransferase, 2-acyl-glycerophosphoethanolamine, n-C18:1)
   2-Acyl-sn-glycero-3-phosphoethanolamine (n-C18:1) + Phosphatidylglycerol (dioctadec-11-enoyl, n-C18:1) → Acyl phosphatidylglycerol (n-C18:1) + glycerophosphatidylethanolamine  (cytosol)
   Genes: OPABBGCH_04441

325. Cyclopropane fatty acid synthase (Phosphatidylglycerol, n-C18:0)
   2 (S)-S-adenosyl-L-methionine + Phosphatidylglycerol (dioctadec-11-enoyl, n-C18:1) → 2 S-adenosyl-L-homocysteine zwitterion + Cyclopropane phosphatidylglycerol (dioctadec-11,12-cyclo-anoyl, n-C18:0 cyclo) + 2 hydron  (cytosol)
   Genes: OPABBGCH_01957

326. Phosphatidylserine syntase (n-C18:1)
   CDP-1,2-dioctadec-11-enoylglycerol + L-serine → cytidine 5'-monophosphate(2-) + hydron + Phosphatidylserine (dioctadec-11-enoyl, n-C18:1)  (cytosol)
   Genes: OPABBGCH_01025

327. Ribonucleoside-diphosphate reductase (GDP) (glutaredoxin)
   GDP(3-) + Glutaredoxin (reduced) → dGDP(3-) + Glutaredoxin (oxidized) + H2O  (cytosol)
   Genes: (OPABBGCH_02958 and OPABBGCH_00918 and OPABBGCH_00917) or (OPABBGCH_00918 and OPABBGCH_00917 and OPABBGCH_02668) or (OPABBGCH_00918 and OPABBGCH_00917 and OPABBGCH_01965) or (OPABBGCH_00918 and OPABBGCH_00917 and OPABBGCH_04649)

328. Phosphatidylserine syntase (n-C16:1)
   CDP-1,2-dihexadec-9-enoylglycerol + L-serine → cytidine 5'-monophosphate(2-) + hydron + Phosphatidylserine (dihexadec-9-enoyl, n-C16:1)  (cytosol)
   Genes: OPABBGCH_01025

329. Phosphatidylglycerol synthase (n-C16:1)
   CDP-1,2-dihexadec-9-enoylglycerol + sn-glycerol 3-phosphate(2-) → cytidine 5'-monophosphate(2-) + hydron + Phosphatidylglycerophosphate (dihexadec-9-enoyl, n-C16:1)  (cytosol)
   Genes: OPABBGCH_01710

330. Phosphatidylglycerol phosphate phosphatase (n-C16:1)
   H2O + Phosphatidylglycerophosphate (dihexadec-9-enoyl, n-C16:1) → Phosphatidylglycerol (dihexadec-9-enoyl, n-C16:1) + phosphate  (cytosol)
   Genes: OPABBGCH_03371 or OPABBGCH_02369

331. FMNH2-dependent monooxygenase (butanesulfonate)
   butane-1-sulfonate + FMNH2(2-) + dioxygen → butanal + FMN + H2O + hydron + sulfite  (cytosol)
   Genes: OPABBGCH_02792

332. Fe(III)hydroxamate reductase
   2 Fe(III)hydroxamate + FMNH2(2-) → 2 iron(2+) + 2 Fe(III)hydoxamate, unloaded + FMN + 2 hydron  (cytosol)

333. FMNH2-dependent monooxygenase (sulfoacetate)
   FMNH2(2-) + dioxygen + sulfonatoacetate → FMN + glyoxylate + H2O + hydron + sulfite  (cytosol)
   Genes: OPABBGCH_02792

334. Ferrichrome reductase
   2 Ferrichrome + FMNH2(2-) → 2 iron(2+) + 2 Ferrichrome minus Fe(III) + FMN + 2 hydron  (cytosol)

335. Aerobactin reductase
   2 Aerobactin + FMNH2(2-) → 2 aerobactinate(3-) + 2 iron(2+) + FMN + 2 hydron  (cytosol)

336. Ferroxamine reductase
   2 Generic ferrioxamine-Fe-III + FMNH2(2-) → 2 iron(2+) + 2 Ferroxamine minus Fe(3) + FMN + 2 hydron  (cytosol)
   Genes: OPABBGCH_03841

337. Fe-enterobactin reduction (Fe(III)-unloading)
   2 Fe-enterobactin + FMNH2(2-) → 2 enterobactin + 2 iron(2+) + FMN + 2 hydron  (cytosol)

338. FMNH2-dependent monooxygenase (methanesulfonate)
   FMNH2(2-) + methanesulfonate + dioxygen → formaldehyde + FMN + H2O + hydron + sulfite  (cytosol)
   Genes: OPABBGCH_02792

339. Coprogen(Fe(III)) reductase
   2 Coprogen + FMNH2(2-) → 2 Coprogen unloaded (no Fe(III)) + 2 iron(2+) + FMN + 2 hydron  (cytosol)

340. Dihydroneopterin aldolase reversible
   Dihydroneopterin ⇌ 2-amino-6-(hydroxymethyl)-7,8-dihydropteridin-4-ol + (Z)-1,2-ethenediol  (cytosol)
   Genes: OPABBGCH_00479

341. CDP-Diacylglycerol pyrophostatase (n-C12:0)
   CDP-1,2-didodecanoylglycerol + H2O → cytidine 5'-monophosphate(2-) + 2 hydron + 1,2-didodecanoyl-sn-glycerol 3-phosphate  (cytosol)
   Genes: OPABBGCH_04343

342. Phosphatidylserine syntase (n-C12:0)
   CDP-1,2-didodecanoylglycerol + L-serine → cytidine 5'-monophosphate(2-) + hydron + Phosphatidylserine (didodecanoyl, n-C12:0)  (cytosol)
   Genes: OPABBGCH_01025

343. Acyl-phosphate:glycerol-3-phosphate acyltransferase (C18:1)
   sn-glycerol 3-phosphate(2-) + Octadecanoyl-phosphate (n-C18:1) → 1-octadec-11-enoyl-sn-glycerol 3-phosphate + hydron + phosphate  (cytosol)
   Genes: OPABBGCH_00478

344. Acylphosphatase (C18:1)
   H2O + Octadecanoyl-phosphate (n-C18:1) → 2 hydron + oleate + phosphate  (cytosol)
   Genes: OPABBGCH_02759

345. 2-acyl-glycerophospho-glycerol acyltransferase (n-C18:1)
   2-Acyl-sn-glycero-3-phosphoglycerol (n-C18:1) + ATP(4-) + oleate → adenosine 5'-monophosphate(2-) + Phosphatidylglycerol (dioctadec-11-enoyl, n-C18:1) + diphosphate(3-)  (cytosol)
   Genes: OPABBGCH_00744

346. 2-acyl-glycerophospho-ethanolamine acyltransferase (n-C18:1)
   2-Acyl-sn-glycero-3-phosphoethanolamine (n-C18:1) + ATP(4-) + oleate → adenosine 5'-monophosphate(2-) + Phosphatidylethanolamine (dioctadec-11-enoyl, n-C18:1) + diphosphate(3-)  (cytosol)
   Genes: OPABBGCH_00744

347. L-methionine-S-oxide reductase
   L-methionine (S)-S-oxide + Reduced thioredoxin → H2O + L-methionine + Oxidized thioredoxin  (cytosol)
   Genes: (OPABBGCH_01028 and OPABBGCH_03965) or (OPABBGCH_04486 and OPABBGCH_03965) or (OPABBGCH_04708 and OPABBGCH_01028) or (OPABBGCH_04708 and OPABBGCH_04486)

348. L-methionine-R-sulfoxide reductase
   L-methionine (R)-S-oxide + Reduced thioredoxin → H2O + L-methionine + Oxidized thioredoxin  (cytosol)
   Genes: (OPABBGCH_01028 and OPABBGCH_01844) or (OPABBGCH_04486 and OPABBGCH_01844) or (OPABBGCH_01791 and OPABBGCH_04486) or (OPABBGCH_01791 and OPABBGCH_01028)

349. Ribonucleoside-diphosphate reductase (GDP)
   GDP(3-) + Reduced thioredoxin → dGDP(3-) + H2O + Oxidized thioredoxin  (cytosol)
   Genes: (OPABBGCH_04486 and OPABBGCH_01360 and OPABBGCH_01359) or (OPABBGCH_01028 and OPABBGCH_01360 and OPABBGCH_01359)

350. Hydrogen peroxide reductase (thioredoxin)
   hydrogen peroxide + Reduced thioredoxin → 2 H2O + Oxidized thioredoxin  (cytosol)
   Genes: (OPABBGCH_04486 and OPABBGCH_01134) or OPABBGCH_01902 or (OPABBGCH_01028 and OPABBGCH_01134)

351. DsbD reductase
   Fused thiol:disulfide interchange protein (oxidized) + Reduced thioredoxin → Fused thiol:disulfide interchange protein (reduced) + Oxidized thioredoxin  (cytosol)
   Genes: (OPABBGCH_01028 and OPABBGCH_04117) or (OPABBGCH_04486 and OPABBGCH_04117)

352. Heme O synthase
   2-trans,6-trans-farnesyl diphosphate(3-) + H2O + ferroheme b(2-) → ferroheme o(2-) + diphosphate(3-)  (cytosol)
   Genes: OPABBGCH_03357

353. isochorismate synthase
   chorismate(2-) → isochorismate(2-)  (cytosol)
   Genes: OPABBGCH_03218

354. Dihydroneopterin monophosphate dephosphorylase
   7,8-dihydroneopterin 3'-phosphate(2-) + H2O → Dihydroneopterin + phosphate  (cytosol)

355. Dihydroneopterin epimerase
   Dihydroneopterin ⇌ 7,8-dihydromonapterin  (cytosol)
   Genes: OPABBGCH_00479

356. Cyanide sulfurtransferase
   hydrogen cyanide + Thiosulfate → hydron + sulfite + thiocyanate  (cytosol)
   Genes: OPABBGCH_00096 or OPABBGCH_00927 or OPABBGCH_01089

357. GDP-D-mannose dehydratase
   GDP-alpha-D-mannose(2-) → Ecoli_panGEMs__gdpofuc_DUP1 + H2O  (cytosol)
   Genes: OPABBGCH_01555

358. GDP-4-dehydro-6-deoxy-D-mannose epimerase
   Ecoli_panGEMs__gdpofuc_DUP1 → GDP-4-dehydro-6-deoxy-alpha-D-mannose(2-)  (cytosol)
   Genes: OPABBGCH_01537

359. glutaminase
   L-glutamine + H2O → L-glutamate(1-) + ammonium  (cytosol)
   Genes: OPABBGCH_03300 or OPABBGCH_02118

360. DTDP-4-amino-4,6-dideoxy-D-glucose transaminase
   dTDP-4-dehydro-6-deoxy-alpha-D-glucose(2-) + L-glutamate(1-) → 2-oxoglutarate(2-) + DTDP-4-amino-4,6-dideoxy-D-galactose  (cytosol)
   Genes: OPABBGCH_04476

361. L-ascorbate 6-phosphate lactonase
   L-ascorbate-6-phosphate + H2O → 3-dehydro-L-gulonate 6-phosphate + hydron  (cytosol)
   Genes: OPABBGCH_04056

362. Phosphonate hydrogenase (periplasm)
   H2O + hydrogenphosphite → dihydrogen + phosphate  (periplasm)
   Genes: OPABBGCH_03407

363. Cyanide sulfurtransferase (periplasmic)
   hydrogen cyanide + Thiosulfate → hydron + sulfite + thiocyanate  (periplasm)
   Genes: OPABBGCH_02332

364. superoxide dismutase, EC 1.15.1.1
   2 hydron + 2 superoxide → hydrogen peroxide + dioxygen  (periplasm)
   Genes: OPABBGCH_01973

365. Core oligosaccharide lipid A:hexadecanoate transferase (n-C16:0) (extracellular membrane)
   Core oligosaccharide lipid A + hydron + hexadecanoate → H2O + Hepta-acylated core oligosaccharide lipid A (E. coli)  (extracellular space)
   Genes: OPABBGCH_03189

366. Lipid A:hexadecanoate transferase (n-C16:0) (extracellular membrane)
   hydron + hexadecanoate + (Kdo)2-lipid A(6-) (E. coli) → H2O + Hepta-acylated KDO(2)-lipid (A)  (extracellular space)
   Genes: OPABBGCH_03189

367. Enterobacterial common antigen polymerase (periplasm)
   2 alpha-D-FucNAc4-(1->4)-beta-D-ManNAcA-(1->4)-D-GlcNAc-undecaprenyl diphosphate(3-) → (enterobacterial common antigen)x2 undecaprenyl-diphosphate + hydron + ditrans,polycis-undecaprenyl diphosphate(3-)  (periplasm)
   Genes: OPABBGCH_04482 and OPABBGCH_04473

368. Enterobacterial common antigen polymerase (periplasm)
   (enterobacterial common antigen)x2 undecaprenyl-diphosphate + alpha-D-FucNAc4-(1->4)-beta-D-ManNAcA-(1->4)-D-GlcNAc-undecaprenyl diphosphate(3-) → (enterobacterial common antigen)x3 undecaprenyl-diphosphate + hydron + ditrans,polycis-undecaprenyl diphosphate(3-)  (periplasm)
   Genes: OPABBGCH_04482 and OPABBGCH_04473

369. Enterobacterial common antigen polymerase (periplasm)
   (enterobacterial common antigen)x3 undecaprenyl-diphosphate + alpha-D-FucNAc4-(1->4)-beta-D-ManNAcA-(1->4)-D-GlcNAc-undecaprenyl diphosphate(3-) → (enterobacterial common antigen)x4 undecaprenyl-diphosphate + hydron + ditrans,polycis-undecaprenyl diphosphate(3-)  (periplasm)
   Genes: OPABBGCH_04482 and OPABBGCH_04473

370. Enterobacterial common antigen (x4) O-antigen ligase (periplasm)
   Core oligosaccharide lipid A + (enterobacterial common antigen)x4 undecaprenyl-diphosphate → (enterobacterial common antigen)x4 core oligosaccharide lipid A + hydron + ditrans,polycis-undecaprenyl diphosphate(3-)  (periplasm)
   Genes: GAP

371. Lipid A core kinase (periplasm)
   Core oligosaccharide lipid A + ditrans,polycis-undecaprenyl diphosphate(3-) → Core oligosaccharide lipid A diphosphate + ditrans,polycis-undecaprenyl phosphate(2-)  (periplasm)
   Genes: OPABBGCH_01418

372. Fe(III)hydroxamate reductase
   2 Fe(III)hydroxamate + 1,5-dihydroriboflavin → 2 iron(2+) + 2 Fe(III)hydoxamate, unloaded + 2 hydron + riboflavin  (cytosol)

373. Fe-enterobactin reduction (Fe(III)-unloading)
   2 Fe-enterobactin + 1,5-dihydroriboflavin → 2 enterobactin + 2 iron(2+) + 2 hydron + riboflavin  (cytosol)

374. 4-amino-4-deoxy-L-arabinotransferase (LPS lipid A modification, periplasmic face of membrane))
   Core oligosaccharide lipid A + Undecaprenyl phosphate-4-amino-4-deoxy-L-arabinose → 4-Amino-4-deoxy-L-arabinose modified core oligosaccharide lipid A + ditrans,polycis-undecaprenyl phosphate(2-)  (periplasm)
   Genes: OPABBGCH_01335

375. N-Acetyl-D-glucosamine(anhydrous)N-Acetylmuramyl-tetrapeptide amidase
   N-Acetyl-D-glucosamine(anhydrous)N-Acetylmuramyl-tetrapeptide + H2O → L-alanine-D-glutamate-meso-2,6-diaminoheptanedioate-D-alanine + N-Acetyl-D-glucosamine(anhydrous)N-Acetylmuramic acid  (cytosol)
   Genes: OPABBGCH_03693

376. Tetrapeptide L,D-carboxypeptidase
   L-alanine-D-glutamate-meso-2,6-diaminoheptanedioate-D-alanine + H2O → L-alanine-D-glutamate-meso-2,6-diaminoheptanedioate + D-alanine  (cytosol)
   Genes: OPABBGCH_02543

377. L-alanyl-gamma-D-glutamyl-meso-diaminopimelate hydrolase
   L-alanine-D-glutamate-meso-2,6-diaminoheptanedioate + H2O → meso-2,6-diaminopimelic acid dizwitterion + L-alanyl-D-glutamate(1-)  (cytosol)
   Genes: OPABBGCH_02326

378. UDP-N-acetylmuramate:L-alanyl-gamma-D-glutamyl-meso-diaminopimelate ligase
   L-alanine-D-glutamate-meso-2,6-diaminoheptanedioate + ATP(4-) + UDP-N-acetyl-alpha-D-muramate(3-) → ADP(3-) + hydron + phosphate + UDP-N-acetyl-alpha-D-muramoyl-L-alanyl-D-gamma-glutamyl-meso-2,6-diaminoheptanedioate(4-)  (cytosol)
   Genes: OPABBGCH_03953

379. D-Amino acid dehydrogenase
   D-alanine + FAD + H2O → FADH2(2-) + ammonium + pyruvate  (cytosol)
   Genes: OPABBGCH_02548

380. UDP-N-acetylmuramate:L-alanyl-gamma-D-glutamyl-meso-diaminopimelate-D-alanine ligase
   L-alanine-D-glutamate-meso-2,6-diaminoheptanedioate-D-alanine + ATP(4-) + UDP-N-acetyl-alpha-D-muramate(3-) → ADP(3-) + hydron + phosphate + UDP-N-acetylmuramoyl-L-alanyl-D-gamma-glutamyl-meso-2,6-diaminopimelate-D-alanine  (cytosol)
   Genes: OPABBGCH_03953

381. UDP-N-acetylmuramoyl-L-alanyl-D-gamma-glutamyl-meso-2,6-diaminopimelate-D-alanine L,D-carboxypeptidase
   H2O + UDP-N-acetylmuramoyl-L-alanyl-D-gamma-glutamyl-meso-2,6-diaminopimelate-D-alanine → D-alanine + UDP-N-acetyl-alpha-D-muramoyl-L-alanyl-D-gamma-glutamyl-meso-2,6-diaminoheptanedioate(4-)  (cytosol)
   Genes: OPABBGCH_02543

382. N-Acetyl-D-glucosamine(anhydrous)N-Acetylmuramyl beta -1,4-N-acetylglucosaminidase
   N-Acetyl-D-glucosamine(anhydrous)N-Acetylmuramic acid + H2O → N-acetyl-D-glucosamine + 1,6-anhydro-N-acetyl-beta-muramate  (cytosol)
   Genes: OPABBGCH_02624

383. 2,3-diaminopropionate amonnia lyase
   2,3-diaminopropionate + H2O → 2 ammonium + pyruvate  (cytosol)
   Genes: OPABBGCH_00690

384. Aerobactin reductase
   2 Aerobactin + 1,5-dihydroriboflavin → 2 aerobactinate(3-) + 2 iron(2+) + 2 hydron + riboflavin  (cytosol)

385. Ferroxamine reductase
   2 Generic ferrioxamine-Fe-III + 1,5-dihydroriboflavin → 2 iron(2+) + 2 Ferroxamine minus Fe(3) + 2 hydron + riboflavin  (cytosol)
   Genes: OPABBGCH_03841

386. Ferrichrome reductase
   2 Ferrichrome + 1,5-dihydroriboflavin → 2 iron(2+) + 2 Ferrichrome minus Fe(III) + 2 hydron + riboflavin  (cytosol)

387. Coprogen(Fe(III)) reductase
   2 Coprogen + 1,5-dihydroriboflavin → 2 Coprogen unloaded (no Fe(III)) + 2 iron(2+) + 2 hydron + riboflavin  (cytosol)

388. Alpha-amylase
   1,4-alpha-D-glucan → Maltohexaose  (cytosol)
   Genes: OPABBGCH_01695

389. Alpha-amylase (periplasm)
   1,4-alpha-D-glucan → Maltohexaose  (periplasm)
   Genes: OPABBGCH_04688

390. N-Acetyl-D-glucosamine(anhydrous)N-Acetylmuramyl-tetrapeptide L,D-carboxypeptidase
   N-Acetyl-D-glucosamine(anhydrous)N-Acetylmuramyl-tetrapeptide + H2O → D-alanine + N-Acetyl-D-glucosamine(anhydrous)N-Acetylmuramyl-tripeptide  (cytosol)
   Genes: OPABBGCH_02543

391. N-Acetyl-D-glucosamine(anhydrous)N-Acetylmuramyl-tripeptide amidase
   N-Acetyl-D-glucosamine(anhydrous)N-Acetylmuramyl-tripeptide + H2O → L-alanine-D-glutamate-meso-2,6-diaminoheptanedioate + N-Acetyl-D-glucosamine(anhydrous)N-Acetylmuramic acid  (cytosol)
   Genes: OPABBGCH_03693

392. N-Acetyl-D-glucosamine(anhydrous)N-Acetylmuramyl-tripeptide beta -1,4-N-acetylglucosaminidase
   N-Acetyl-D-glucosamine(anhydrous)N-Acetylmuramyl-tripeptide + H2O → N-acetyl-D-glucosamine + 1,6-anhydrous-N-Acetylmuramyl-tripeptide  (cytosol)
   Genes: OPABBGCH_02624

393. Anhydrous-N-Acetylmuramyl-tripeptide amidase
   1,6-anhydrous-N-Acetylmuramyl-tripeptide + H2O → L-alanine-D-glutamate-meso-2,6-diaminoheptanedioate + 1,6-anhydro-N-acetyl-beta-muramate  (cytosol)
   Genes: OPABBGCH_03693

394. Selenophosphate synthase
   ATP(4-) + H2O + selanide → adenosine 5'-monophosphate(2-) + phosphate + Selenophosphate  (cytosol)
   Genes: OPABBGCH_01850

395. selenophosphate:O-phospho-L-seryl-tRNASec selenium transferase
   Ecoli_panGEMs__C16638 + H2O + Selenophosphate → 2 phosphate + Ecoli_panGEMs__sectrna  (cytosol)
   Genes: OPABBGCH_04667

396. Undecaprenyl phosphate-L-Ara4FN transferase
   ditrans,polycis-undecaprenyl phosphate(2-) + UDP-4-deoxy-4-formamido-beta-L-arabinopyranose(2-) → Undecaprenyl phosphate-4-amino-4-formyl-L-arabinose + UDP(3-)  (cytosol)
   Genes: OPABBGCH_01338

397. Undecaprenyl phosphate-L-Ara4FN formylase
   H2O + Undecaprenyl phosphate-4-amino-4-formyl-L-arabinose → formate + Undecaprenyl phosphate-4-amino-4-deoxy-L-arabinose  (cytosol)
   Genes: OPABBGCH_01336

398. Heptosyltransferase II (LPS core synthesis)
   ADP-L-glycero-beta-D-manno-heptose(2-) + heptosyl-(KDO)2-lipid A(6-) → ADP(3-) + hydron + Heptosyl-heptosyl-kdo2-lipidA  (cytosol)
   Genes: OPABBGCH_04639

399. LPS heptose kinase I (LPS core synthesis)
   ATP(4-) + Heptosyl-heptosyl-kdo2-lipidA → ADP(3-) + hydron + Phospho-heptosyl-heptosyl-kdo2-lipidA  (cytosol)
   Genes: OPABBGCH_04632

400. Heptosyltransferase III (LPS core synthesis)
   ADP-L-glycero-beta-D-manno-heptose(2-) + Phospho-heptosyl-heptosyl-kdo2-lipidA → ADP(3-) + hydron + Heptosyl-phospho-heptosyl-heptosyl-kdo2-lipidA  (cytosol)
   Genes: OPABBGCH_04630

401. LPS heptose kinase II (LPS core synthesis)
   ATP(4-) + Heptosyl-phospho-heptosyl-heptosyl-kdo2-lipidA → ADP(3-) + hydron + Phospho-heptosyl-phospho-heptosyl-heptosyl-kdo2-lipidA  (cytosol)
   Genes: GAP

402. 3-deoxy-D-manno-octulosonic acid transferase III (LPS core biosynthesis)
   CMP-3-deoxy-beta-D-manno-octulosonate(2-) + Phospho-heptosyl-phospho-heptosyl-heptosyl-kdo2-lipidA → cytidine 5'-monophosphate(2-) + hydron + Kdo-phospho-heptosyl-phospho-heptosyl-heptosyl-kdo2-lipidA  (cytosol)
   Genes: GAP

403. Rhamnosyltransferase I (LPS core biosynthesis)
   dTDP-6-deoxy-beta-L-mannose(2-) + Kdo-phospho-heptosyl-phospho-heptosyl-heptosyl-kdo2-lipidA → dTDP(3-) + hydron + Inner core oligosaccharide lipid A (E coli)  (cytosol)
   Genes: GAP

404. Glucosyltransferase I (LPS core synthesis)
   Inner core oligosaccharide lipid A (E coli) + UDP-alpha-D-glucose(2-) → Glucosyl-inner core oligosaccharide lipid A + hydron + UDP(3-)  (cytosol)
   Genes: OPABBGCH_04631

405. Galactosyltransferase I (LPS core synthesis)
   Glucosyl-inner core oligosaccharide lipid A + UDP-alpha-D-glucose(2-) → Galactosyl-glucosyl-inner core oligosaccharide lipid A + hydron + UDP(3-)  (cytosol)
   Genes: GAP

406. Glucosyltransferase II (LPS core synthesis)
   Galactosyl-glucosyl-inner core oligosaccharide lipid A + UDP-alpha-D-glucose(2-) → Glucosyl-galactosyl-glucosyl-inner core oligosaccharide lipid A + hydron + UDP(3-)  (cytosol)
   Genes: GAP

407. Glucosyltransferase III (LPS core synthesis)
   Glucosyl-galactosyl-glucosyl-inner core oligosaccharide lipid A + UDP-alpha-D-glucose(2-) → Glucosyl-glucosyl-galactosyl-glucosyl-inner core oligosaccharide lipid A + hydron + UDP(3-)  (cytosol)
   Genes: GAP

408. Heptosyltransferase IV (LPS core synthesis)
   ADP-L-glycero-beta-D-manno-heptose(2-) + Glucosyl-glucosyl-galactosyl-glucosyl-inner core oligosaccharide lipid A → ADP(3-) + Core oligosaccharide lipid A + hydron  (cytosol)
   Genes: GAP

409. ATP maintenance requirement
   ATP(4-) + H2O → ADP(3-) + hydron + phosphate  (cytosol)
   Genes: OPABBGCH_04090

410. Phosphoribosylaminoimidazole synthase
   ATP(4-) + 2-formamido-N(1)-(5-O-phosphonato-beta-D-ribosyl)acetamidine → ADP(3-) + 5-amino-1-(5-phospho-D-ribosyl)imidazole + 2 hydron + phosphate  (cytosol)
   Genes: OPABBGCH_01115

411. Phosphoribosylaminoimidazole carboxylase
   5-amino-1-(5-phospho-D-ribosyl)imidazole + ATP(4-) + hydrogencarbonate → 5-carboxylatoamino-1-(5-O-phosphonato-D-ribosyl)imidazole(3-) + ADP(3-) + hydron + phosphate  (cytosol)
   Genes: OPABBGCH_03262

412. Phospholipase A1 (phosphatidylethanolamine, n-C14:0) (periplasm)
   H2O + Phosphatidylethanolamine (ditetradecanoyl, n-C14:0) → PE(0:0/14:0) + hydron + tetradecanoate  (periplasm)
   Genes: OPABBGCH_04445

413. Phospholipase A1 (phosphatidylethanolamine, n-C16:1) (periplasm)
   H2O + Phosphatidylethanolamine (dihexadec-9enoyl, n-C16:1) → 2-Acyl-sn-glycero-3-phosphoethanolamine (n-C16:1) + hydron + palmitoleate  (periplasm)
   Genes: OPABBGCH_04445

414. Lysophospholipase L2 (2-acylglycerophosphoglycerol, n-C16:1)
   2-Acyl-sn-glycero-3-phosphoglycerol (n-C16:1) + H2O → sn-glycero-3-phosphoglycerol(1-) + hydron + palmitoleate  (cytosol)
   Genes: OPABBGCH_04441

415. Lysophospholipase L2 (2-acylglycerophosphoglycerol, n-C18:1)
   2-Acyl-sn-glycero-3-phosphoglycerol (n-C18:1) + H2O → sn-glycero-3-phosphoglycerol(1-) + hydron + oleate  (cytosol)
   Genes: OPABBGCH_04441

416. Lysophospholipase L2 (2-acylglycerophosphoethanolamine, n-C14:1)
   2-Acyl-sn-glycero-3-phosphoethanolamine (n-C14:1) + H2O → glycerophosphatidylethanolamine + hydron + myristoleate  (cytosol)
   Genes: OPABBGCH_04441

417. Lysophospholipase L2 (2-acylglycerophosphoethanolamine, n-C16:1)
   2-Acyl-sn-glycero-3-phosphoethanolamine (n-C16:1) + H2O → glycerophosphatidylethanolamine + hydron + palmitoleate  (cytosol)
   Genes: OPABBGCH_04441

418. Lysophospholipase L2 (2-acylglycerophosphoethanolamine, n-C18:1)
   2-Acyl-sn-glycero-3-phosphoethanolamine (n-C18:1) + H2O → glycerophosphatidylethanolamine + hydron + oleate  (cytosol)
   Genes: OPABBGCH_04441

419. Lysophospholipase L2 (2-acylglycerophosphoglycerol, n-C18:0)
   2-Acyl-sn-glycero-3-phosphoglycerol (n-C18:0) + H2O → sn-glycero-3-phosphoglycerol(1-) + hydron + octadecanoate  (cytosol)
   Genes: OPABBGCH_04441

420. Lysophospholipase L2 (2-acylglycerophosphoglycerol, n-C14:1)
   2-Acyl-sn-glycero-3-phosphoglycerol (n-C14:1) + H2O → sn-glycero-3-phosphoglycerol(1-) + hydron + myristoleate  (cytosol)
   Genes: OPABBGCH_04441

421. Phospholipase A1 (phosphatidylethanolamine, n-C12:0) (periplasm)
   H2O + Phosphatidylethanolamine (didodecanoyl, n-C12:0) → 2-Acyl-sn-glycero-3-phosphoethanolamine (n-C12:0) + dodecanoate + hydron  (periplasm)
   Genes: OPABBGCH_04445

422. Apolipoprotein N-acyltransferase (phosphatidylethanolamine, periplasm)
   Applipoprotein + 1,2-dihexadecanoyl-sn-glycero-3-phosphoethanolamine zwitterion → 2-hexadecanoyl-sn-glycero-3-phosphoethanolamine zwitterion + Lipoprotein  (periplasm)
   Genes: OPABBGCH_01941 and OPABBGCH_03163

423. Phospholipase A1 (phosphatidylethanolamine, n-C18:1) (periplasm)
   H2O + Phosphatidylethanolamine (dioctadec-11-enoyl, n-C18:1) → 2-Acyl-sn-glycero-3-phosphoethanolamine (n-C18:1) + hydron + oleate  (periplasm)
   Genes: OPABBGCH_04445

424. Phosphatidylglycerol phosphate phosphatase (periplasm, n-C14:0)
   H2O + Phosphatidylglycerophosphate (ditetradecanoyl, n-C14:0) → Phosphatidylglycerol (ditetradecanoyl, n-C14:0) + phosphate  (periplasm)
   Genes: OPABBGCH_03371 or OPABBGCH_02369

425. Phospholipase A1 (phosphatidylglycerol, n-C14:0) (periplasm)
   H2O + Phosphatidylglycerol (ditetradecanoyl, n-C14:0) → 2-Acyl-sn-glycero-3-phosphoglycerol (n-C14:0) + hydron + tetradecanoate  (periplasm)
   Genes: OPABBGCH_04445

426. Phospholipase A2 (phosphatidylglycerol, n-C14:0) (periplasm)
   H2O + Phosphatidylglycerol (ditetradecanoyl, n-C14:0) → 1-tetradecanoyl-sn-glycero-3-phospho-(1'-sn-glycerol)(1-) + hydron + tetradecanoate  (periplasm)
   Genes: OPABBGCH_04445

427. Cardiolipin synthase (periplasmic, n-C14:0)
   2 Phosphatidylglycerol (ditetradecanoyl, n-C14:0) ⇌ Cardiolipin (tetratetradecanoyl, n-C14:0) + glycerol  (periplasm)
   Genes: OPABBGCH_02480 or OPABBGCH_03036

428. Cardiolipin hydrolase (periplasm, n-C14:0)
   Cardiolipin (tetratetradecanoyl, n-C14:0) + H2O → hydron + 1,2-dimyrsitoylphosphatidate(2-) + Phosphatidylglycerol (ditetradecanoyl, n-C14:0)  (periplasm)

429. Phospholipase A2 (phosphatidate, n-C14:0) (periplasm)
   H2O + 1,2-dimyrsitoylphosphatidate(2-) → 1-tetradecanoyl-sn-glycerol 3-phosphate + hydron + tetradecanoate  (periplasm)
   Genes: OPABBGCH_04445

430. Lysophospholipase L1 (2-acylglycerophosphotidate, n-C14:0) (periplasm)
   1-tetradecanoyl-sn-glycerol 3-phosphate + H2O → sn-glycerol 3-phosphate(2-) + hydron + tetradecanoate  (periplasm)
   Genes: OPABBGCH_03283

431. Phospholipase A1 (phosphatidate, n-C14:0) (periplasm)
   H2O + 1,2-dimyrsitoylphosphatidate(2-) → 2-tetradecanoyl-sn-glycerol 3-phosphate + tetradecanoate  (periplasm)
   Genes: OPABBGCH_04445

432. Cardiolipin synthase (periplasmic, n-C18:0)
   2 Phosphatidylglycerol (dioctadecanoyl, n-C18:0) ⇌ Cardiolipin (tetraoctadecanoyl, n-C18:0) + glycerol  (periplasm)
   Genes: OPABBGCH_02480 or OPABBGCH_03036

433. Cardiolipin hydrolase (periplasm, n-C18:0)
   Cardiolipin (tetraoctadecanoyl, n-C18:0) + H2O → hydron + 1,2-dioctadecanoyl-sn-glycerol 3-phosphate + Phosphatidylglycerol (dioctadecanoyl, n-C18:0)  (periplasm)

434. Phosphatidate phosphatase (periplasmic, n-C18:0)
   H2O + 1,2-dioctadecanoyl-sn-glycerol 3-phosphate → 1,2-dioctadecanoyl-sn-glycerol + phosphate  (periplasm)
   Genes: OPABBGCH_02369

435. Phospholipase A2 (phosphatidate, n-C18:0) (periplasm)
   H2O + 1,2-dioctadecanoyl-sn-glycerol 3-phosphate → 1-stearoyl-sn-glycero-3-phosphate(2-) + hydron + octadecanoate  (periplasm)
   Genes: OPABBGCH_04445

436. Phospholipase A1 (phosphatidate, n-C18:0) (periplasm)
   H2O + 1,2-dioctadecanoyl-sn-glycerol 3-phosphate → 2-octadecanoyl-sn-glycerol 3-phosphate + octadecanoate  (periplasm)
   Genes: OPABBGCH_04445

437. Phospholipase A1 (phosphatidylglycerol, n-C18:0) (periplasm)
   H2O + Phosphatidylglycerol (dioctadecanoyl, n-C18:0) → 2-Acyl-sn-glycero-3-phosphoglycerol (n-C18:0) + hydron + octadecanoate  (periplasm)
   Genes: OPABBGCH_04445

438. Phospholipase A2 (phosphatidylglycerol, n-C18:0) (periplasm)
   H2O + Phosphatidylglycerol (dioctadecanoyl, n-C18:0) → 1-octadecanoyl-sn-glycero-3-phospho-(1'-sn-glycerol)(1-) + hydron + octadecanoate  (periplasm)
   Genes: OPABBGCH_04445

439. Cardiolipin synthase (periplasmic, n-C18:1)
   2 Phosphatidylglycerol (dioctadec-11-enoyl, n-C18:1) ⇌ Cardiolipin (tetraoctadec-11-enoyl, n-C18:1) + glycerol  (periplasm)
   Genes: OPABBGCH_02480 or OPABBGCH_03036

440. Cardiolipin hydrolase (periplasm, n-C18:1)
   Cardiolipin (tetraoctadec-11-enoyl, n-C18:1) + H2O → hydron + 1,2-dioctadec-11-enoyl-sn-glycerol 3-phosphate + Phosphatidylglycerol (dioctadec-11-enoyl, n-C18:1)  (periplasm)

441. Phospholipase A1 (phosphatidate, n-C18:1) (periplasm)
   H2O + 1,2-dioctadec-11-enoyl-sn-glycerol 3-phosphate → 2-octadec-11-enoyl-sn-glycerol 3-phosphate + oleate  (periplasm)
   Genes: OPABBGCH_04445

442. Phospholipase A2 (phosphatidate, n-C18:1) (periplasm)
   H2O + 1,2-dioctadec-11-enoyl-sn-glycerol 3-phosphate → 1-octadec-11-enoyl-sn-glycerol 3-phosphate + hydron + oleate  (periplasm)
   Genes: OPABBGCH_04445